AOryzifermentans (Anna-cell/mimeco): L-proline degradation I
Organism: an organism or community that the file does not name
8 reactions and 4 genes.

- H2O + NAD + L-Glutamate5-semialdehyde → 2 H+ + NADH + L-Glutamate in the cytosol. L-Glutamate 5-semialdehyde:NAD+ oxidoreductase (EC 1.2.1.88, 1.5.1.12), encoded by WP_006116615.1 or WP_063353568.1 or WP_089178719.1 or WP_089179393.1.
- L-Glutamate5-semialdehyde → H2O + H+ + 1-Pyrroline-5-carboxylate in the cytosol. L-glutamate 5-semialdehyde dehydratase (spontaneous), no gene assigned.
- 2 H2O + NAD + 1-Pyrroline-5-carboxylate → H+ + NADH + L-Glutamate in the cytosol. (S)-1-pyrroline-5-carboxylate:NAD+ oxidoreductase (EC 1.2.1.88, 1.5.1.12), encoded by WP_006116615.1 or WP_063353568.1 or WP_089178719.1 or WP_089179393.1.
- 2 H2O + NADP + 1-Pyrroline-5-carboxylate → H+ + L-Glutamate + NADPH in the cytosol. (S)-1-pyrroline-5-carboxylate:NADP+ oxidoreductase (EC 1.2.1.88, 1.5.1.12), encoded by WP_006116615.1 or WP_063353568.1 or WP_089178719.1 or WP_089179393.1.
- 2 H2O + NAD + 3-Hydroxy-L-1-pyrroline-5-carboxylate ⇌ H+ + NADH + 4-Hydroxy-L-glutamate in the cytosol. L-1-Pyrroline-3-hydroxy-5-carboxylate:NAD+ oxidoreductase (EC 1.2.1.88, 1.5.1.12), encoded by WP_006116615.1 or WP_063353568.1 or WP_089178719.1 or WP_089179393.1.
- 2 H2O + NADP + 3-Hydroxy-L-1-pyrroline-5-carboxylate ⇌ H+ + NADPH + 4-Hydroxy-L-glutamate in the cytosol. L-1-Pyrroline-3-hydroxy-5-carboxylate:NADP+ oxidoreductase (EC 1.2.1.88, 1.5.1.12), encoded by WP_006116615.1 or WP_063353568.1 or WP_089178719.1 or WP_089179393.1.
- 2 H+ + NADH + 4-Hydroxy-L-glutamate ⇌ H2O + NAD + L-4-Hydroxyglutamatesemialdehyde in the cytosol. L-erythro-4-Hydroxyglutamate:NAD+ oxidoreductase (EC 1.5.5.2), encoded by WP_006116615.1 or WP_063353568.1 or WP_089178719.1 or WP_089179393.1.
- L-Proline + Ubiquinone-8 → H+ + 1-Pyrroline-5-carboxylate + Ubiquinol-8 in the cytosol. proline oxidase (EC 1.5.5.2), encoded by WP_089178719.1.